Alanine and aspartate metabolism in Staphylococcus aureus subsp aureus 21342
Subsystem of AGORA2 Staphylococcus aureus subsp aureus 21342, a genome-scale metabolic model of Staphylococcus aureus subsp aureus 21342, version 2.01. It holds 8 reactions and 8 genes.

reaction | equation | compartment | EC | gene rule | PMID
L-alanine dehydrogenase | L-alanine + H2O + NAD+ -> H+ + NADH + Ammonium + Pyruvate | cytosol | 1.4.1.1 | 904772.3.115.peg or 904772.3.429.peg | -
Alanine Racemase | L-alanine <-> D-alanine | cytosol | 5.1.1.1 | 904772.3.9.peg | -
D-alanine--D-alanine ligase (EC 6.3.2.4) | 2 D-alanine + ATP -> ADP + D-Alanyl-D-alanine + H+ + phosphate | cytosol | 6.3.2.4 | - | -
Argininosuccinate Lyase | N(omega)-(L-Arginino)succinate <-> L-arginine + Fumarate | cytosol | 4.3.2.1 | 904772.3.1636_25.peg or 904772.3.848_26.peg | -
Argininosuccinate Synthase | L-aspartate + ATP + L-citrulline -> AMP + N(omega)-(L-Arginino)succinate + H+ + Diphosphate | cytosol | 6.3.4.5 | 904772.3.847_23.peg | -
Asparagine Synthase (Glutamine-Hydrolysing) | L-aspartate + ATP + L-glutamine + H2O -> AMP + L-asparagine + L-glutamate + H+ + Diphosphate | cytosol | 6.3.5.4 | - | -
L-Asparagine Amidohydrolase / Cyanoamino Acid Metabolism / Nitrogen Metabolism Ec:3.5.1.1 Ec:3.5.1.38 | L-asparagine + H2O -> L-aspartate + Ammonium | cytosol | 3.5.1.38 | 904772.3.1856_15.peg | -
Aspartate Transaminase | 2-Oxoglutarate + L-aspartate <-> L-glutamate + Oxaloacetate | cytosol | 2.6.1.1 | 904772.3.344.peg | -